Path2Models BMID000000140788: Terpenoid backbone biosynthesis
Organism: Kytococcus sedentarius (strain ATCC 14392 / DSM 20547 / CCM 314 / 541)
18 reactions and 26 genes.
The model assigns no subsystems; reactions are grouped by the KEGG pathway of their KEGG reaction, so a group may be only a fragment of its pathway. Arrows are two-way because the pipeline did not curate directions.

1. Acetyl-CoA:acetyl-CoA C-acetyltransferase, EC 2.3.1.16, 2.3.1.9
   CoA + acetoacetyl-CoA(4-) ⇌ 2 acetyl-CoA(4-)  (intracellular)
   Genes: Ksed_07120 or Ksed_09440 or Ksed_21250
   KEGG R00238

2. 1-Deoxy-D-xylulose-5-phosphate pyruvate-lyase (carboxylating), EC 2.2.1.7
   H(+) + pyruvate + D-glyceraldehyde 3-phosphate ⇌ CO(2) + 1-deoxy-D-xylulose 5-phosphate(2-)  (intracellular)
   Genes: Ksed_15720 or MetaCyc_GI4L_1565_MONOMER
   KEGG R05636

3. 1-Deoxy-D-xylulose-5-phosphate isomeroreductase, EC 1.1.1.267
   H(+) + NADPH + 1-deoxy-D-xylulose 5-phosphate(2-) ⇌ 2-C-methyl-D-erythritol 4-phosphate(2-) + NADP(+)  (intracellular)
   Genes: Ksed_11300 or MetaCyc_GI4L_1125_MONOMER
   KEGG R05688

4. CTP: 2-C-Methyl-D-erythritol 4-phosphate cytidylyltransferase, EC 2.7.7.60
   H(+) + diphosphate(3-) + 4-CDP-2-C-methyl-D-erythritol(2-) ⇌ H(+) + 2-C-methyl-D-erythritol 4-phosphate(2-) + CTP(3-)  (intracellular)
   Genes: Ksed_03730 or MetaCyc_GI4L_370_MONOMER
   KEGG R05633

5. dimethyallyl diphosphate:NADP+ oxidoreductase, EC 1.17.1.2
   Dimethylallyl diphosphate + H2O + NADP(+) ⇌ H(+) + NADPH + 1-hydroxy-2-methyl-2-(E)-butenyl 4-diphosphate  (intracellular)
   Genes: Ksed_20400 or MetaCyc_GI4L_2030_MONOMER
   KEGG R07219

6. (E)-4-hydroxy-3-methylbut-2-en-1-yl-diphosphate:oxidized ferredoxin oxidoreductase (hydrating), EC 1.17.7.1
   H(+) + 2-C-methyl-D-erythritol 2,4-cyclic diphosphate(2-) + 2 reduced ferredoxin ⇌ 2 oxidized ferredoxin + H2O + 1-hydroxy-2-methyl-2-(E)-butenyl 4-diphosphate  (intracellular)
   Genes: Ksed_11320 or MetaCyc_GI4L_1127_MONOMER
   KEGG R08689

7. R08210, EC 1.17.1.2
   Dimethylallyl diphosphate + H2O + NAD(+) ⇌ H(+) + NADH(2-) + 1-hydroxy-2-methyl-2-(E)-butenyl 4-diphosphate  (intracellular)
   Genes: Ksed_20400
   KEGG R08210

8. isopentenyl-diphosphate:NAD(P)+ oxidoreductase, EC 1.17.1.2
   H2O + NADP(+) + Isopentenyl diphosphate ⇌ H(+) + NADPH + 1-hydroxy-2-methyl-2-(E)-butenyl 4-diphosphate  (intracellular)
   Genes: Ksed_20400 or MetaCyc_GI4L_2030_MONOMER
   KEGG R05884

9. isopentenyl-diphosphate:NAD+ oxidoreductase, EC 1.17.1.2
   H2O + NAD(+) + Isopentenyl diphosphate ⇌ H(+) + NADH(2-) + 1-hydroxy-2-methyl-2-(E)-butenyl 4-diphosphate  (intracellular)
   Genes: Ksed_20400
   KEGG R08209

10. ATP:4-(Cytidine 5'-diphospho)-2-C-methyl-D-erythritol 2-phosphotransferase, EC 2.7.1.148
   H(+) + 4-CDP-2-C-methyl-D-erythritol 2-phosphate + ADP ⇌ 4-CDP-2-C-methyl-D-erythritol(2-) + ATP  (intracellular)
   Genes: Ksed_03400 or MetaCyc_GI4L_337_MONOMER
   KEGG R05634

11. 2-Phospho-4-(cytidine 5'-diphospho)-2-C-methyl-D-erythritol CMP-lyase (cyclizing), EC 4.6.1.12
   4-CDP-2-C-methyl-D-erythritol 2-phosphate ⇌ 2-C-methyl-D-erythritol 2,4-cyclic diphosphate(2-) + CMP  (intracellular)
   Genes: Ksed_03730 or MetaCyc_GI4L_370_MONOMER
   KEGG R05637

12. Isopentenyl-diphosphate delta3-delta2-isomerase, EC 5.3.3.2
   Dimethylallyl diphosphate ⇌ Isopentenyl diphosphate  (intracellular)
   Genes: Ksed_13780 or MetaCyc_GI4L_1373_MONOMER
   KEGG R01123

13. GPPSYN-RXN, EC 2.5.1.1, 2.5.1.10, 2.5.1.29
   Dimethylallyl diphosphate + Isopentenyl diphosphate ⇌ Geranyl diphosphate + diphosphate(3-)  (intracellular)
   Genes: Ksed_16070 or MetaCyc_GI4L_1375_MONOMER
   KEGG R01658

14. Z-farnesyl diphosphate synthase, EC 2.5.1.68
   3 H(+) + Geranyl diphosphate + Isopentenyl diphosphate ⇌ diphosphate(3-) + (2Z,6E)-Farnesyl diphosphate  (intracellular)
   Genes: Ksed_07300
   KEGG R08528

15. Geranyl-diphosphate:isopentenyl-diphosphate geranyltrans-transferase, EC 2.5.1.1, 2.5.1.10, 2.5.1.29
   Geranyl diphosphate + Isopentenyl diphosphate ⇌ diphosphate(3-) + Farnesyl diphosphate  (intracellular)
   Genes: Ksed_16070 or MetaCyc_GI4L_1375_MONOMER
   KEGG R02003

16. (2E,6E)-farnesyl-diphosphate:isopentenyl-diphosphate cistransferase (adding 8 isopentenyl units), EC 2.5.1.31
   Farnesyl diphosphate + 8 Isopentenyl diphosphate ⇌ 8 diphosphate(3-) + Undecaprenyl diphosphate  (intracellular)
   Genes: Ksed_11790 or MetaCyc_GI4L_726_MONOMER or MetaCyc_GI4L_1174_MONOMER
   KEGG R06447

17. trans,trans-Farnesyl-diphosphate:isopentenyl-diphosphate farnesyltranstransferase, EC 2.5.1.29
   Farnesyl diphosphate + Isopentenyl diphosphate ⇌ diphosphate(3-) + Geranylgeranyl diphosphate  (intracellular)
   Genes: Ksed_16070 or MetaCyc_GI4L_1600_MONOMER or MetaCyc_GI4L_2131_MONOMER
   KEGG R02061

18. (2E,6E)-farnesyl-diphosphate:isopentenyl-diphosphate farnesyltranstransferase (adding 4 isopentenyl units), EC 2.5.1.30
   Farnesyl diphosphate + 4 Isopentenyl diphosphate ⇌ 4 diphosphate(3-) + all-trans-Heptaprenyl diphosphate  (intracellular)
   Genes: Ksed_21410
   KEGG R09247